Reactions with no subsystem in an organism or community that the file does not name (part 5 of 5)
Subsystem of new_reduced.xml (JoPkb/RBA_cutsets), a genome-scale metabolic model of an organism or community that the file does not name. It holds 2048 reactions.

1646. rsub_542
   m01306m + m01597m + m02552m => m01596m + m02039m + m02553m + m02944m  (int)

1647. rsub_544
   m01597m + m02934m => m01701m + m02944m  (int)

1648. rsub_680
   m01597m + m02040m + m02552m + m03029m => m01261m + m01934m + m02039m + m02553m  (int)

1649. rsub_681
   m01597m + m01802m + m01934m + m02040m + m02552m + m02555m + m02630m => m01261m + m01803m + m02041m + m02553m + m02554m + m03009m  (int)

1650. rsub_396
   m02554m + m03037m => m02039m + m02320m + m02555m  (int)

1651. rsub_427
   m02040m + m02554m + m02868m => m00631m + m01974m + m02039m + m02555m  (int)

1652. rsub_429
   m00631m + m02040m + m02552m => m02039m + m02322m + m02553m  (int)

1653. rsub_836
   3 m01597m + 3 m01802m + 3 m02040m + 4 m02552m + m03009m => m00039m + 3 m01261m + 3 m01803m + 4 m02039m + 4 m02553m  (int)

1654. rsub_823
   m00039m + m01597m + m02040m + m02552m => m01261m + m02039m + m02553m + m02644m  (int)

1655. rsub_824
   2 m01597m + 2 m01802m + 2 m02040m + 2 m02552m + m02644m => 2 m01261m + m01412m + 2 m01803m + 2 m02039m + 2 m02553m  (int)

1656. rsub_787
   m01597c + m01934m <=> m01597m + m01934c  (int)

1657. rsub_746
   m01597m + m02444c => m01597c + m02444m  (int)

1658. rsub_751
   m00118c + m01597m <=> m00118m + m01597c  (int)

1659. rsub_831
   m00118m + m01597m + m01802m + m02040m + m02552m => m00042m + m01261m + m01803m + m02039m + m02553m  (int)

1660. rsub_822
   m00042m + m01597m + m01802m + m02040m + m02552m => m00039m + m01261m + m01803m + m02039m + m02553m  (int)

1661. rsub_752
   m01141c + m01597m <=> m01141m + m01597c  (int)

1662. rsub_835
   m01141m + m01597m + m01802m + m02040m + m02552m => m00042m + m01261m + m01803m + m02039m + m02553m  (int)

1663. rsub_754
   m01597c + m02678m <=> m01597m + m02678c  (int)

1664. rsub_747
   m01597m + m02345c => m01597c + m02345m  (int)

1665. rsub_755
   m01191c + m01597m <=> m01191m + m01597c  (int)

1666. rsub_834
   m01191m + m01597m + m01802m + m02040m + m02552m => m01141m + m01261m + m01803m + m02039m + m02553m  (int)

1667. rsub_757
   m01597c + m02101m <=> m01597m + m02101c  (int)

1668. rsub_753
   m01597m + m02689c => m01597c + m02689m  (int)

1669. rsub_759
   m01597c + m02941m <=> m01597m + m02941c  (int)

1670. rsub_756
   m01597m + m02677c => m01597c + m02677m  (int)

1671. rsub_762
   m01597c + m02647m <=> m01597m + m02647c  (int)

1672. rsub_758
   m00004c + 8 m01597m + 6 m01802m + 7 m02040m + 7 m02552m => 7 m01261m + m01597c + 6 m01803m + 7 m02039m + 7 m02553m + m02774m  (int)

1673. rsub_766
   m01597c + m02612m <=> m01597m + m02612c  (int)

1674. rsub_763
   m00127c + 9 m01597m + 7 m01802m + 8 m02040m + 8 m02552m => 9 m01261m + m01597c + 7 m01803m + 8 m02039m + 8 m02553m  (int)

1675. rsub_767
   m01597c + m01773m <=> m01597m + m01773c  (int)

1676. rsub_764
   m00116c + 9 m01597m + 7 m01802m + 8 m02040m + 8 m02552m => 9 m01261m + m01597c + 7 m01803m + 8 m02039m + 8 m02553m  (int)

1677. rsub_769
   m00007c + m01597m <=> m00007m + m01597c  (int)

1678. rsub_832
   m00007m + m01597m + m01802m + m02040m + m02552m => m01261m + m01803m + m02039m + m02553m + m02647m  (int)

1679. rsub_833
   m01597m + m01802m + m02040m + m02552m + m02647m => m01191m + m01261m + m01803m + m02039m + m02553m  (int)

1680. rsub_838
   m01371c + m01450c + m01597c + m01597m + 2 m02039c + m02040m + 3 m02552c + m02552m + 5 m02555c + 3 m02630c + m02630m => m01334c + m01514m + m02039m + 2 m02040c + m02041m + 3 m02553c + m02553m + 5 m02554c + m02759c + m02774m  (int)

1681. rsub_946
   m01514m + m02040m => m01445c + m01597m  (int)

1682. rsub_765
   m00106c + 9 m01597m + 6 m01802m + 8 m02040m + 8 m02552m => 9 m01261m + m01597c + 6 m01803m + 8 m02039m + 8 m02553m  (int)

1683. rsub_770
   m01236c + 10 m01597m + 8 m01802m + 9 m02040m + 9 m02552m => 10 m01261m + m01597c + 8 m01803m + 9 m02039m + 9 m02553m  (int)

1684. rsub_771
   m00123c + 10 m01597m + 7 m01802m + 9 m02040m + 9 m02552m => 10 m01261m + m01597c + 7 m01803m + 9 m02039m + 9 m02553m  (int)

1685. rsub_773
   2 m01597m + m01802m + m02040m + m02052c + m02552m => m01261m + m01597c + m01803m + m02039m + m02553m + m02612m  (int)

1686. rsub_825
   m01597m + m01802m + m02040m + m02552m + m02612m => m01261m + m01803m + m02039m + m02101m + m02553m  (int)

1687. rsub_826
   m01597m + m01802m + m02040m + m02101m + m02552m => m01261m + m01803m + m02039m + m02553m + m02689m  (int)

1688. rsub_827
   m01597m + m01802m + m02040m + m02552m + m02689m => m01261m + m01803m + m02039m + m02553m + m03050m  (int)

1689. rsub_828
   5 m01597m + 5 m01802m + 5 m02040m + 5 m02552m + m03050m => 5 m01261m + 5 m01803m + 5 m02039m + 5 m02553m + m02774m  (int)

1690. rsub_952
   m02040m + m02774m => m01597m + m02772m  (int)

1691. rsub_774
   2 m01597m + m01725c + m01802m + m02040m + m02552m => m01261m + m01597c + m01773m + m01803m + m02039m + m02553m  (int)

1692. rsub_817
   m01597m + m01773m + m01802m + m02040m + m02552m => m01261m + m01803m + m02039m + m02553m + m02941m  (int)

1693. rsub_818
   m01597m + m01802m + m02040m + m02552m + m02941m => m01261m + m01803m + m02039m + m02553m + m02678m  (int)

1694. rsub_819
   m01597m + m01802m + m02040m + m02552m + m02678m => m01261m + m01803m + m02039m + m02495m + m02553m  (int)

1695. rsub_820
   m01597m + m01802m + m02040m + m02495m + m02552m => m01261m + m01803m + m02039m + m02345m + m02553m  (int)

1696. rsub_821
   m01802m + m02345m => m00042m + m01803m  (int)

1697. rsub_775
   m00016c + 2 m01597m + m01802m + m02040m + m02552m => m00007m + m01261m + m01597c + m01803m + m02039m + m02553m  (int)

1698. rsub_777
   9 m01597m + 5 m01802m + 8 m02040m + m02390c + 8 m02552m => 9 m01261m + m01597c + 5 m01803m + 8 m02039m + 8 m02553m  (int)

1699. rsub_778
   m00108c + 9 m01597m + 4 m01802m + 8 m02040m + 8 m02552m => 9 m01261m + m01597c + 4 m01803m + 8 m02039m + 8 m02553m  (int)

1700. rsub_779
   m00125c + 10 m01597m + 5 m01802m + 9 m02040m + 9 m02552m => 10 m01261m + m01597c + 5 m01803m + 9 m02039m + 9 m02553m  (int)

1701. rsub_780
   m00103c + 10 m01597m + 4 m01802m + 9 m02040m + 9 m02552m => 10 m01261m + m01597c + 4 m01803m + 9 m02039m + 9 m02553m  (int)

1702. rsub_781
   m00121c + 11 m01597m + 5 m01802m + 10 m02040m + 10 m02552m => 11 m01261m + m01597c + 5 m01803m + 10 m02039m + 10 m02553m  (int)

1703. rsub_782
   m00095c + 11 m01597m + 4 m01802m + 10 m02040m + 10 m02552m => 11 m01261m + m01597c + 4 m01803m + 10 m02039m + 10 m02553m  (int)

1704. rsub_783
   m00012c + 10 m01597m + 6 m01802m + 9 m02040m + 9 m02552m => 10 m01261m + m01597c + 6 m01803m + 9 m02039m + 9 m02553m  (int)

1705. rsub_785
   m00262c + 11 m01597m + 6 m01802m + 10 m02040m + 10 m02552m => 11 m01261m + m01597c + 6 m01803m + 10 m02039m + 10 m02553m  (int)

1706. rsub_786
   2 m01597m + 2 m01802m + m02040m + m02391c + m02552m => m01261m + m01597c + 2 m01803m + m02039m + m02553m + m03009m  (int)

1707. rsub_788
   m00119c + 11 m01597m + 6 m01802m + 10 m02040m + 10 m02552m => 11 m01261m + m01597c + 6 m01803m + 10 m02039m + 10 m02553m  (int)

1708. rsub_790
   m00009c + 10 m01597m + 7 m01802m + 9 m02040m + 9 m02552m => 10 m01261m + m01597c + 7 m01803m + 9 m02039m + 9 m02553m  (int)

1709. rsub_792
   m00264c + 11 m01597m + 7 m01802m + 10 m02040m + 10 m02552m => 11 m01261m + m01597c + 7 m01803m + 10 m02039m + 10 m02553m  (int)

1710. rsub_829
   m01586m + m01597m + m01802m + m02040m + m02552m => m01261m + m01803m + m02039m + m02553m + m02677m  (int)

1711. rsub_830
   m01597m + m01802m + m02040m + m02552m + m02677m => m00118m + m01261m + m01803m + m02039m + m02553m  (int)

1712. rsub_98
   m01597m + m02552m + m02819m => m01261m + m01596m + m02039m + m02553m  (int)

1713. rsub_261
   m01752c + m02040c => m02751c + m02996c  (int)

1714. rsub_2006
   m02996c <=> m02996m  (int)

1715. rsub_295
   m01371c + m02996c => m01285c + m01752c  (int)

1716. rsub_2012
   m01752c <=> m01752m  (int)

1717. rsub_278
   m01371c + m01752c => m01285c + m01747c  (int)

1718. rsub_263
   m02040c + m03108c => m01967c + m03114c  (int)

1719. rsub_316
   2 m03106c <=> m03114c + m03130c  (int)

1720. rsub_1234
   m03130c <=> m03130s  (int)

1721. rsub_296
   m02040s + m03130s => m02751s + m03106s  (int)

1722. rsub_262
   m02040s + m03106s => m02751s + m03114s  (int)

1723. rsub_364
   m02040s + m03114s => m02751s + m03123s  (int)

1724. rsub_229
   m02990c + m03130c => m01756c + m02040c + m02666c  (int)

1725. rsub_2063
   m01754m + m01756c => m01754c + m01756m  (int)

1726. rsub_282
   m01630c + m01756c => m01590c + m01754c  (int)

1727. rsub_284
   m01756c + m03123c => m01754c + m03114c  (int)

1728. rsub_268
   m01371c + m01975c + m02040c + m03130c => m01285c + m01623c + m01974c + m02751c  (int)

1729. rsub_275
   m01668c + m02040c => m01673c + m02578c  (int)

1730. rsub_277
   m01630c + m02040c => m02578c + m03123c  (int)

1731. rsub_256
   m02193c + m03123c => m02161c + m03114c  (int)

1732. rsub_283
   m01371c + m03123c => m01285c + m03114c  (int)

1733. rsub_375
   m01975c + m02040c => m01974c + m02578c  (int)

1734. rsub_377
   m01370c + m01371c + m01975c + m02040c => m01334c + m01369c + m01974c + m02759c  (int)

1735. rsub_497
   m01369c + m01371c + m03065c => m01334c + m02341c + m02759c  (int)

1736. rsub_379
   m01975c + m02040c + m02819c => m01306c + m01307c + m02578c  (int)

1737. rsub_452
   m01306c + m02040c + 2 m02630c + m03101c => m01253c + m01596c + m01862c + m01974c  (int)

1738. rsub_393
   m01371c + m02040c => m01334c + m02759c  (int)

1739. rsub_4
   m01107c + 0.666667 m01371c + 0.666667 m02040c => 0.666667 m01285c + 0.666667 m02751c  (int)

1740. rsub_416
   5 m01371c + 5 m02040c => 5 m01285c + 5 m02751c  (int)

1741. rsub_459
   m01371c + m02040c + m02471c => m02751c + m02759c + m02877c  (int)

1742. rsub_518
   m02877c + m02980c => m01115c + m02871c  (int)

1743. rsub_463
   m01115c + m02133c => m02471c + m02980c  (int)

1744. rsub_507
   m01371c + m02471c + m03075c => m01334c + m02408c + m02759c  (int)

1745. rsub_80
   m02147s + m02980c => m02147c  (int)

1746. rsub_460
   m02040c + m02871c => m01280c + m02133c  (int)

1747. rsub_461
   m02133c + m02896c => m00671c + m01628c + m02578c  (int)

1748. rsub_925
   m02039c + m02685c + 3 m02877c => m02684c + 3 m02871c  (int)

1749. rsub_914
   m02040c + m02684c => m01513c + m02728c  (int)

1750. rsub_916
   m01450c + m02684c => m00656c + m01451c  (int)

1751. rsub_915
   m00656c + m01271c => m01597c + m02684c  (int)

1752. rsub_2106
   m01451c <=> m01451r  (int)

1753. rsub_926
   m01798c + m02039c + 3 m02877c => m02738c + 3 m02871c  (int)

1754. rsub_481
   m01371c + m02040c => m01334c + m02759c  (int)

1755. rsub_482
   m00760c + m02040c + m02552c => m01383c + m02039c + m02553c  (int)

1756. rsub_537
   m02039c + m02154c + m02555c => m01982c + m02554c  (int)

1757. rsub_554
   2 m02039c + 2 m02631c => m02041c + m02630c  (int)

1758. rsub_1932
   m02041c => m02041s  (int)

1759. rsub_2100
   m02041c => m02041p  (int)

1760. rsub_555
   2 m02041c => 2 m02040c + m02630c  (int)

1761. rsub_490
   m01371c + m02040c + m03130c => m01285c + m02759c + m03106c  (int)

1762. rsub_269
   m02696c + m03106c => m02819c + m03130c  (int)

1763. rsub_1848
   m01833c + m02819s <=> m01833s + m02819c  (int)

1764. rsub_1869
   m01833c + m02772s <=> m01833s + m02772c  (int)

1765. rsub_1870
   m01833s + m02403c <=> m01833c + m02403s  (int)

1766. rsub_1871
   m01410c + m01833s <=> m01410s + m01833c  (int)

1767. rsub_1875
   m01410c + m02772s <=> m01410s + m02772c  (int)

1768. rsub_1880
   m01410s + m02403c <=> m01410c + m02403s  (int)

1769. rsub_1883
   m01410c + m02833s <=> m01410s + m02833c  (int)

1770. rsub_1872
   m01833c + m02833s <=> m01833s + m02833c  (int)

1771. rsub_1876
   m02772c + m02833s <=> m02772s + m02833c  (int)

1772. rsub_1849
   m02772c + m02819s <=> m02772s + m02819c  (int)

1773. rsub_1874
   m02403c + m02772s <=> m02403s + m02772c  (int)

1774. rsub_1850
   m02403c + m02819s <=> m02403s + m02819c  (int)

1775. rsub_1881
   m02403c + m02833s <=> m02403s + m02833c  (int)

1776. rsub_414
   m02819c + m02896c => m01307c + m02154c  (int)

1777. rsub_1935
   2 m01442s + m01833c => 2 m01442c + m01833s  (int)

1778. rsub_491
   m01975c + m02040c => m01974c + m02578c  (int)

1779. rsub_516
   m01371c + m02040c => m01285c + m02751c  (int)

1780. rsub_658
   m01728c + m02040c => m00184c + m02344c  (int)

1781. rsub_659
   m02040c + m02972c => m00184c + m02494c  (int)

1782. rsub_660
   m02040c + m03048c => m00184c + m03051c  (int)

1783. rsub_661
   m02040c + m02687c => m00184c + m02690c  (int)

1784. rsub_683
   m02040c + m02774c => m01597c + m02772c  (int)

1785. rsub_684
   m02040c + m02345c => m01597c + m02344c  (int)

1786. rsub_685
   m02040c + m03050c => m01597c + m03051c  (int)

1787. rsub_686
   m02040c + m02495c => m01597c + m02494c  (int)

1788. rsub_691
   m02040c + m02678c => m01597c + m02674c  (int)

1789. rsub_694
   m02040c + m02101c => m01597c + m02456c  (int)

1790. rsub_695
   m00004c + m02040c => m00003c + m01597c  (int)

1791. rsub_697
   m02040c + m02941c => m01597c + m02938c  (int)

1792. rsub_700
   m02040c + m02647c => m01597c + m02646c  (int)

1793. rsub_702
   m00116c + m02040c => m00115c + m01597c  (int)

1794. rsub_703
   m00106c + m02040c => m00104c + m01597c  (int)

1795. rsub_704
   m02040c + m02612c => m01597c + m02613c  (int)

1796. rsub_705
   m01773c + m02040c => m01597c + m01771c  (int)

1797. rsub_708
   m01236c + m02040c => m01235c + m01597c  (int)

1798. rsub_711
   m02040c + m02052c => m01597c + m02053c  (int)

1799. rsub_712
   m01725c + m02040c => m01373c + m01597c  (int)

1800. rsub_716
   m02040c + m02971c => m01597c + m02385c  (int)

1801. rsub_717
   m00025c + m02040c => m01597c + m02564c  (int)

1802. rsub_720
   m02040c + m02390c => m01597c + m02389c  (int)

1803. rsub_722
   m00125c + m02040c => m01597c + m02648c  (int)

1804. rsub_728
   m00012c + m02040c => m00010c + m01597c  (int)

1805. rsub_732
   m02040c + m02391c => m01597c + m02387c  (int)

1806. rsub_734
   m01697c + m02040c => m01597c + m01696c  (int)

1807. rsub_736
   m00119c + m02040c => m01291c + m01597c  (int)

1808. rsub_740
   m00009c + m02040c => m00008c + m01597c  (int)

1809. rsub_856
   m01255c + m01261c + m02040c => m01597c + m02131c  (int)

1810. rsub_1977
   m02131c <=> m02131m  (int)

1811. rsub_859
   m02131m => m01253m + m01261m  (int)

1812. rsub_844
   3 m01371c + 2.33333 m02039c + m02131c + 2.33333 m02555c + 0.166667 m02630c => 3 m01285c + m01596c + m01597c + 0.166667 m02040c + 0.166667 m02336c + 2.33333 m02554c + m02751c + m02759c  (int)

1813. rsub_862
   m02040c + m02928c => m02751c + m02927c  (int)

1814. rsub_861
   m01371c + m02927c => m01285c + m02928c  (int)

1815. rsub_865
   m01812c + m02927c => m01699c + m02040c  (int)

1816. rsub_866
   m01699c + m02039c + m02555c + m02630c => m01430c + 2 m02040c + m02554c  (int)

1817. rsub_868
   m01371c + m02040c => m01285c + m02751c  (int)

1818. rsub_869
   m02040c + m03108c => m01965c + m03106c  (int)

1819. rsub_119
   m01965c => m01388c  (int)

1820. rsub_1242
   m01965c <=> m01965s  (int)

1821. rsub_1296
   m01965s + m02519s => m01965c + m02519c  (int)

1822. rsub_215
   m01965c + m02193c => m01968c + m02161c  (int)

1823. rsub_871
   m02040c + m02930c => m02751c + m02929c  (int)

1824. rsub_870
   m01371c + m02929c => m01285c + m02930c  (int)

1825. rsub_863
   m02039c + m02555c + m02930c => m02554c + m02928c  (int)

1826. rsub_874
   2 m02040c + m02908c => m01813c + m02738c + m02929c  (int)

1827. rsub_896
   m02040c + m02733c => m00240c + m02751c  (int)

1828. rsub_920
   m02040c + m02685c => m00511c + m01809c  (int)

1829. rsub_921
   m00511c + m01272c => m01597c + m02685c  (int)

1830. rsub_922
   m00511c + 2 m02040c => m01797c + m01809c + m02914c  (int)

1831. rsub_878
   m02678c + m02914c => m00496c + m01597c  (int)

1832. rsub_879
   m01191c + m02914c => m00461c + m01597c  (int)

1833. rsub_880
   m02914c + m02941c => m00499c + m01597c  (int)

1834. rsub_881
   m01586c + m02914c => m00474c + m01597c  (int)

1835. rsub_882
   m02647c + m02914c => m00495c + m01597c  (int)

1836. rsub_883
   m02390c + m02914c => m00492c + m01597c  (int)

1837. rsub_884
   m00108c + m02914c => m00457c + m01597c  (int)

1838. rsub_885
   m00125c + m02914c => m00464c + m01597c  (int)

1839. rsub_886
   m00103c + m02914c => m00452c + m01597c  (int)

1840. rsub_887
   m00121c + m02914c => m00459c + m01597c  (int)

1841. rsub_888
   m00095c + m02914c => m00450c + m01597c  (int)

1842. rsub_889
   m02391c + m02914c => m00491c + m01597c  (int)

1843. rsub_890
   m01934c + m02914c => m00479c + m01597c  (int)

1844. rsub_891
   m01697c + m02914c => m00476c + m01597c  (int)

1845. rsub_892
   m01364c + m02914c => m00472c + m01597c  (int)

1846. rsub_893
   m00119c + m02914c => m00460c + m01597c  (int)

1847. rsub_894
   m00093c + m02914c => m00451c + m01597c  (int)

1848. rsub_928
   m01261c + m02040c => m01252c + m01597c  (int)

1849. rsub_940
   m01276c + m02040c => m01597c + m01814c  (int)

1850. rsub_2102
   m01814c => 0.0001 m00003c + 0.0001 m00008c + 0.0001 m00010c + 0.0001 m00017c + 0.0001 m00019c + 0.0001 m00021c + 0.0016 m00094c + 0.0001 m00104c + 0.0001 m00111c + 0.0001 m00114c + 0.0001 m00115c + 0.0001 m00117c + 0.0001 m00128c + 0.0001 m00132c + 0.0001 m00135c + 0.0001 m00260c + 0.0001 m00265c + 0.0001 m00315c + 0.0001 m00341c + 0.0001 m01197c + 0.0001 m01207c + 0.0001 m01235c + 0.0001 m01238c + 0.0032 m01291c + 0.0521 m01362c + 0.0001 m01373c + 0.0001 m01432c + 0.0001 m01582c + 0.0001 m01583c + 0.0001 m01584c + 0.0217 m01585c + 0.0081 m01689c + 0.0023 m01696c + 0.0018 m01741c + 0.0001 m01771c + 0.0001 m01778c + 0.0003 m01784c + 0.003 m01932c + 0.0001 m02053c + 0.0001 m02344c + 0.0001 m02385c + 0.281 m02387c + 0.0119 m02389c + 0.0001 m02456c + 0.0001 m02457c + 0.0024 m02494c + 0.0001 m02564c + 0.0001 m02613c + 0.4226 m02646c + 0.0001 m02648c + 0.12 m02674c + 0.0229 m02675c + 0.0001 m02690c + 0.0001 m02745c + 0.0384 m02938c + 0.0025 m02939c + 0.0001 m03045c + 0.0001 m03051c + 0.0001 m03153c  (int)

1851. rsub_941
   m01276c + m02040c => m01597c + m01814c  (int)

1852. rsub_945
   m01514c + m02040c => m01445c + m01597c  (int)

1853. rsub_948
   m01371c + m02040c => m01334c + m02759c  (int)

1854. rsub_979
   m01371c + m02040c => m01285c + m02751c  (int)

1855. rsub_980
   m02040c + m02806c => m02759c + m02844c  (int)

1856. rsub_981
   m01371c + m02040c => m01334c + m02759c  (int)

1857. rsub_983
   m02039c + m02040c + m02581c => m02582c + m02751c  (int)

1858. rsub_985
   m01371c + m02040c => m01285c + m02751c  (int)

1859. rsub_987
   m01371c + m01674c + m02040c => m01285c + m02681c + m02741c  (int)

1860. rsub_988
   m01371c + m02741c => m01674c + m02759c  (int)

1861. rsub_989
   m01674c + m02040c => m01334c + m02741c  (int)

1862. rsub_991
   m02040c + m02173c => m02171c + m02751c  (int)

1863. rsub_854
   11 m02039c + m02336c + 11 m02555c + 9 m02630c => m01449c + 2 m01596c + m01833c + 12 m02040c + 11 m02554c  (int)

1864. rsub_855
   m01449c => m02343c  (int)

1865. rsub_852
   m02039c + m02343c + m02555c + m02630c => 2 m02040c + m02554c + m02805c  (int)

1866. rsub_853
   m02039c + m02555c + m02805c => m01450c + m02554c  (int)

1867. rsub_1061
   m02630c + m02978c + m03089c => m00965c + m01107c  (int)

1868. rsub_1052
   m00965c => m01698c + m02040c  (int)

1869. rsub_78
   m01107c + m02897s => m01596c + m02897c  (int)

1870. rsub_1893
   m02897c <=> m02897s  (int)

1871. rsub_1894
   2 m02200c + 2 m02519s + m02897s => 2 m02200s + 2 m02519c + m02897c  (int)

1872. rsub_1995
   m02630c <=> m02630m  (int)

1873. rsub_464
   m02040m + m02630m + m02949m => m02041m + m02946m  (int)

1874. rsub_449
   m02630c + m02724c + m02978c => m01698c + m02040c + m03101c  (int)

1875. rsub_1250
   m03101c <=> m03101s  (int)

1876. rsub_1277
   m02519s + m03101s => m02519c + m03101c  (int)

1877. rsub_1343
   m02896c + m03101s <=> m02896s + m03101c  (int)

1878. rsub_1348
   m02896c + m03135s <=> m02896s + m03135c  (int)

1879. rsub_1476
   m02519s + m02896s + m03089c => m02519c + m02896c + m03089s  (int)

1880. rsub_1505
   m02519s + m02896c + m03089s => m02519c + m02896s + m03089c  (int)

1881. rsub_1478
   m02519s + m02896s + m03101c => m02519c + m02896c + m03101s  (int)

1882. rsub_1535
   m02519s + m02896c + m03101s => m02519c + m02896s + m03101c  (int)

1883. rsub_1483
   m02519s + m02896s + m03135c => m02519c + m02896c + m03135s  (int)

1884. rsub_1610
   m02519s + m02896c + m03135s => m02519c + m02896s + m03135c  (int)

1885. rsub_1484
   m02519s + m02896s + m02993c => m02519c + m02896c + m02993s  (int)

1886. rsub_1625
   m02519s + m02896c + m02993s => m02519c + m02896s + m02993c  (int)

1887. rsub_1903
   m02039s + m02896s => m02039c + m02896c  (int)

1888. rsub_619
   m01728c + 2 m02039c + m02442c + 2 m02555c => m00184c + m01596c + m02040c + 2 m02554c + m02972c  (int)

1889. rsub_620
   2 m02039c + m02442c + 2 m02555c + m02972c => 2 m00184c + m01596c + 2 m02554c + m02674c  (int)

1890. rsub_623
   10 m02039c + 5 m02442c + 10 m02555c + m02774c => 4 m00184c + 5 m01596c + m01597c + 5 m02040c + 10 m02554c + m03048c  (int)

1891. rsub_624
   2 m02039c + m02442c + 2 m02555c + m03048c => m00184c + m01596c + m02040c + 2 m02554c + m02687c  (int)

1892. rsub_625
   2 m02039c + m02442c + 2 m02555c + m02687c => 2 m00184c + m01596c + m02456c + 2 m02554c  (int)

1893. rsub_631
   m00116c + 2 m02039c + m02444c + 2 m02555c => m01236c + m01596c + m01597c + m02040c + 2 m02554c  (int)

1894. rsub_634
   2 m02039c + m02444c + 2 m02555c + m02678c => m01596c + m01597c + m02040c + 2 m02554c + m02941c  (int)

1895. rsub_647
   m02039c + m02555c + m02630c + m02941c => m00020c + 2 m02040c + m02554c  (int)

1896. rsub_648
   m02039c + m02555c + m02630c + m02941c => m01586c + 2 m02040c + m02554c  (int)

1897. rsub_649
   m02039c + m02555c + m02630c + m02941c => 2 m02040c + m02554c + m02647c  (int)

1898. rsub_652
   m02039c + m02555c + m02630c + m02647c => m00106c + 2 m02040c + m02554c  (int)

1899. rsub_650
   m02039c + m02555c + m02630c + m02941c => m00127c + 2 m02040c + m02554c  (int)

1900. rsub_651
   m02039c + m02555c + m02630c + m02941c => m00116c + 2 m02040c + m02554c  (int)

1901. rsub_643
   m02039c + m02495c + m02555c + m02630c => m00118c + 2 m02040c + m02554c  (int)

1902. rsub_644
   m02039c + m02495c + m02555c + m02630c => m01141c + 2 m02040c + m02554c  (int)

1903. rsub_645
   m02039c + m02555c + m02630c + m02678c => 2 m02040c + m02554c + m02677c  (int)

1904. rsub_646
   m02039c + m02555c + m02630c + m02678c => m01191c + 2 m02040c + m02554c  (int)

1905. rsub_654
   m02039c + m02101c + m02555c + m02630c => m00004c + 2 m02040c + m02554c  (int)

1906. rsub_669
   2 m02039c + m02390c + m02444c + 2 m02555c => m00012c + m01596c + m01597c + m02040c + 2 m02554c  (int)

1907. rsub_674
   m00119c + m02039c + m02444c + m02555c => m00716c + m01596c + m01597c + m02554c  (int)

1908. rsub_675
   m01697c + 2 m02039c + m02444c + 2 m02555c => m00264c + m01596c + m01597c + m02040c + 2 m02554c  (int)

1909. rsub_676
   2 m02039c + m02391c + m02444c + 2 m02555c => m00009c + m01596c + m01597c + m02040c + 2 m02554c  (int)

1910. rsub_849
   m01066c + 3 m02039c + 3 m02555c + m02630c => m01450c + 2 m02040c + 3 m02554c  (int)

1911. rsub_850
   m01066c + m02039c + m02555c => m02343c + m02554c  (int)

1912. rsub_857
   m02039c + m02555c + m03158c => m01449c + m02554c  (int)

1913. rsub_903
   m01690c + m02039c + m02555c => m02554c + m02914c  (int)

1914. rsub_904
   m01690c + m02039c + m02553c => m02552c + m02914c  (int)

1915. rsub_153
   m02552c + m02771c => m01715c + m02039c + m02553c  (int)

1916. rsub_154
   m02552c + m02771c => m02039c + m02329c + m02553c  (int)

1917. rsub_433
   m02552c + m02555c => m02553c + m02554c  (int)

1918. rsub_1938
   m01629s + m02896c => m01629c + m02896s  (int)

1919. rsub_1904
   m02519s + m02896s => m02519c + m02896c  (int)

1920. rsub_412
   m02896c => m02578c + m02819c  (int)

1921. rsub_413
   m02896c => m02578c + m02819c  (int)

1922. rsub_510
   m01371c + m02896c + m03078c => m01334c + m02416c + m02759c  (int)

1923. rsub_1971
   m01442s + 2 m02519s + m02896s => m01442c + 2 m02519c + m02896c  (int)

1924. rsub_1412
   m02993c + m03135s <=> m02993s + m03135c  (int)

1925. rsub_1627
   m02519s + m02993s + m03089c => m02519c + m02993c + m03089s  (int)

1926. rsub_1514
   m02519s + m02993c + m03089s => m02519c + m02993s + m03089c  (int)

1927. rsub_1629
   m02519s + m02993s + m03101c => m02519c + m02993c + m03101s  (int)

1928. rsub_1544
   m02519s + m02993c + m03101s => m02519c + m02993s + m03101c  (int)

1929. rsub_1634
   m02519s + m02993s + m03135c => m02519c + m02993c + m03135s  (int)

1930. rsub_1619
   m02519s + m02993c + m03135s => m02519c + m02993s + m03135c  (int)

1931. rsub_1369
   m03089c + m03135s <=> m03089s + m03135c  (int)

1932. rsub_1255
   m03089c <=> m03089s  (int)

1933. rsub_1276
   m02519s + m03089s => m02519c + m03089c  (int)

1934. rsub_1364
   m03089c + m03101s <=> m03089s + m03101c  (int)

1935. rsub_1508
   m02519s + m03089s + m03101c => m02519c + m03089c + m03101s  (int)

1936. rsub_1537
   m02519s + m03089c + m03101s => m02519c + m03089s + m03101c  (int)

1937. rsub_1513
   m02519s + m03089s + m03135c => m02519c + m03089c + m03135s  (int)

1938. rsub_1612
   m02519s + m03089c + m03135s => m02519c + m03089s + m03135c  (int)

1939. rsub_1386
   m03101c + m03135s <=> m03101s + m03135c  (int)

1940. rsub_1543
   m02519s + m03101s + m03135c => m02519c + m03101c + m03135s  (int)

1941. rsub_1614
   m02519s + m03101c + m03135s => m02519c + m03101s + m03135c  (int)

1942. rsub_513
   m01371c + m03082c + m03135c => m01334c + m02423c + m02759c  (int)

1943. rsub_494
   m01371c + m03081c + m03101c => m01334c + m02421c + m02759c  (int)

1944. rsub_1969
   m01442s + 2 m02519s + m03135s => m01442c + 2 m02519c + m03135c  (int)

1945. rsub_512
   m01371c + m03080c + m03089c => m01334c + m02420c + m02759c  (int)

1946. rsub_415
   m02993c => m00671c + m02578c  (int)

1947. rsub_511
   m01371c + m02993c + m03079c => m01334c + m02419c + m02759c  (int)

1948. rsub_458
   m02630c + m02724c + m02978c => m00965c + m03101c  (int)

1949. rsub_165
   m02444m => m01261m + m01596m  (int)

1950. rsub_224
   m01371c + m02990c => m01642c + m02040c + m02666c  (int)

1951. rsub_230
   m01424c + m02990c => m01643c + m02040c + m02666c  (int)

1952. rsub_1947
   m02426s + m02519s => m02426c + m02519c  (int)

1953. rsub_1967
   m01442s + m02426s + 2 m02519s => m01442c + m02426c + 2 m02519c  (int)

1954. rsub_1902
   m02039s + m02770s => m02039c + m02770c  (int)

1955. rsub_509
   m01371c + m02770c + m03077c => m01334c + m02415c + m02759c  (int)

1956. rsub_508
   m01371c + m02724c + m03076c => m01334c + m02412c + m02759c  (int)

1957. rsub_505
   m01371c + m02360c + m03073c => m01334c + m02404c + m02759c  (int)

1958. rsub_1965
   m01442s + m02184s + 2 m02519s => m01442c + m02184c + 2 m02519c  (int)

1959. rsub_1906
   m02136s + m02519s => m02136c + m02519c  (int)

1960. rsub_2072
   m01680m + m01753c => m01680c + m01753m  (int)

1961. rsub_285
   m01637m + m01747m => m01642m + m01752m  (int)

1962. rsub_2075
   m01643m + m01753c => m01643c + m01753m  (int)

1963. rsub_2070
   m01753c + m01754m => m01753m + m01754c  (int)

1964. rsub_531
   m01306m + m02393m => m01596m + m02934m  (int)

1965. rsub_543
   m01306m + m02393m => m01596m + m02934m  (int)

1966. rsub_297
   m01371c + m01630c => m01285c + m01590c  (int)

1967. rsub_498
   m01370c + m01371c + m03066c => m01334c + m02342c + m02759c  (int)

1968. rsub_500
   m01371c + m01975c + m03068c => m01334c + m02376c + m02759c  (int)

1969. rsub_81
   m01371c + m02039s => m01334c + m02039c + m02984c  (int)

1970. rsub_1929
   m00648s + m02039s => m00648c + m02039c  (int)

1971. rsub_1974
   m02039s + m02171s => m02039c + m02171c  (int)

1972. rsub_2115
   m02039x <=> m02039s  (int)

1973. rsub_83
   3 m02147s + m02985c => 3 m02147c  (int)

1974. rsub_1975
   m01442s + m01986s + m02519s => m01442c + m01986c + m02519c  (int)

1975. rsub_1283
   m01370s + m02519s => m01370c + m02519c  (int)

1976. rsub_1284
   m01974s + m02519s => m01974c + m02519c  (int)

1977. rsub_2073
   m01637m + m01753c => m01637c + m01753m  (int)

1978. rsub_477
   m01927c => m01127c + m01628c  (int)

1979. rsub_439
   m02480m => m00166m  (int)

1980. rsub_448
   m02480m => m01596m + m02774m  (int)

1981. rsub_1970
   m01442s + m01628s + 2 m02519s => m01442c + m01628c + 2 m02519c  (int)

1982. rsub_2105
   m02554p + m02555c => m02554c + m02555p  (int)

1983. rsub_2096
   m02674p => m02674c  (int)

1984. rsub_388
   m02374m => m00559m + m02040m  (int)

1985. rsub_1888
   m01442s => m01442c  (int)

1986. rsub_1912
   m01442s + m02046c => m01442c + m02046s  (int)

1987. rsub_1913
   2 m01442s + m02519s + m02579s => 2 m01442c + m02519c + m02579c  (int)

1988. rsub_1241
   m02579c => m02579s  (int)

1989. rsub_1914
   m01442s + m02579s => m01442c + m02579c  (int)

1990. rsub_1917
   2 m01442s + m02046c => 2 m01442c + m02046s  (int)

1991. rsub_1919
   m01442s + 2 m02046c => m01442c + 2 m02046s  (int)

1992. rsub_1962
   m01307s + m01442s + 2 m02519s => m01307c + m01442c + 2 m02519c  (int)

1993. rsub_1963
   m01365s + m01442s + 2 m02519s => m01365c + m01442c + 2 m02519c  (int)

1994. rsub_270
   m02806c + m03118c => m02759c + m03114c  (int)

1995. rsub_217
   m01840c + m02193c => m01845c + m02161c  (int)

1996. rsub_1933
   m01365s + m02519s => m01365c + m02519c  (int)

1997. rsub_1959
   m01638s => m01638c  (int)

1998. rsub_895
   m00490c + m01276c => m01597c + m02733c  (int)

1999. rsub_897
   m00509c + m01371c => m00490c + m01285c  (int)

2000. rsub_990
   m02173c => m01968c  (int)

2001. rsub_1946
   m02171s + 2 m02519s => m02171c + 2 m02519c  (int)

2002. rsub_2107
   ext_83 => ext_84  (ext)

2003. rsub_2109
   ext_85 => ext_86  (ext)

2004. rsub_2110
   ext_87 => ext_88  (ext)

2005. rsub_2111
   ext_89 => ext_90  (ext)

2006. rsub_432
   ext_71 <=> ext_72  (ext)

2007. rsub_526
   m02662m => m01306m + m01596m  (int)

2008. rsub_65
   ext_50 [ext] => 0.0048 m00003s [int] + 0.0016 m00008s [int] + 0.0016 m00010s [int] + 0.0001 m00017s [int] + 0.0001 m00019s [int] + 0.0001 m00021s [int] + 0.0001 m00094s [int] + 0.0001 m00104s [int] + 0.0001 m00111s [int] + 0.0001 m00114s [int] + 0.0001 m00115s [int] + 0.0001 m00117s [int] + 0.0001 m00128s [int] + 0.0001 m00132s [int] + 0.0001 m00135s [int] + 0.0001 m00260s [int] + 0.0001 m00265s [int] + 0.0001 m00315s [int] + 0.0001 m00341s [int] + 0.0001 m01197s [int] + 0.0001 m01207s [int] + 0.0001 m01235s [int] + 0.0001 m01238s [int] + 0.0017 m01291s [int] + 0.0137 m01362s [int] + 0.0007 m01373s [int] + 0.0005 m01432s [int] + 0.0001 m01582s [int] + 0.0002 m01583s [int] + 0.0001 m01584s [int] + 0.0001 m01585s [int] + 0.0046 m01689s [int] + 0.0025 m01696s [int] + 0.0019 m01741s [int] + 0.0011 m01771s [int] + 0.0001 m01778s [int] + 0.002 m01784s [int] + 0.0048 m01932s [int] + 0.0001 m02053s [int] + 0.0034 m02344s [int] + 0.0012 m02385s [int] + 0.071 m02387s [int] + 0.0005 m02389s [int] + 0.0056 m02456s [int] + 0.0005 m02457s [int] + 0.0283 m02494s [int] + 0.0003 m02564s [int] + 0.0001 m02613s [int] + 0.3746 m02646s [int] + 0.0001 m02648s [int] + 0.2949 m02674s [int] + 0.0686 m02675s [int] + 0.003 m02690s [int] + 0.0001 m02745s [int] + 0.1031 m02938s [int] + 0.0001 m02939s [int] + 0.0002 m03045s [int] + 0.0001 m03051s [int] + 0.0001 m03153s [int]

2009. rsub_840
   ext_73 => ext_74  (ext)

2010. rsub_942
   ext_75 => ext_76  (ext)

2011. rsub_146
   m01424c + m02696c => m01623c + m02819c  (int)

2012. rsub_1887
   m02046c => m02046s  (int)

2013. rsub_2097
   m01451l => m01451r  (int)

2014. rsub_2108
   m02353x => m02353s  (int)

2015. rsub_2113
   m02353s => m02353x  (int)

2016. rsub_59
   m02352x + m02353s => 680 m01450s + 1515 m01451l + m02352s + m02353x  (int)

2017. rsub_2114
   m02352s => m02352x  (int)

2018. rsub_2112
   m02352x => m02352s  (int)

2019. rsub_253
   m01371n + m01637n <=> m01285n + m01642n  (int)

2020. rsub_326
   m01285n + m03106n <=> m01371n + m03114n  (int)

2021. rsub_327
   m01285n + m02034n <=> m01371n + m01948n  (int)

2022. rsub_328
   m01285n + m03130n <=> m01371n + m03106n  (int)

2023. rsub_329
   m01285n + m01623n <=> m01371n + m01424n  (int)

2024. rsub_331
   m01285n + m01688n <=> m01371n + m01680n  (int)

2025. rsub_333
   m01285n + m01645n <=> m01371n + m01643n  (int)

2026. rsub_334
   m01285n + m01642n <=> m01371n + m01637n  (int)

2027. rsub_345
   m01285n + m01424n <=> m01371n + m01590n  (int)

2028. rsub_346
   m01285n + m01643n <=> m01371n + m01644n  (int)

2029. rsub_361
   m01285n + m03130n <=> m01371n + m03106n  (int)

2030. rsub_315
   m01424n + m03106n <=> m01623n + m03114n  (int)

2031. rsub_347
   m01424n + m01643n <=> m01623n + m01644n  (int)

2032. rsub_352
   2 m01424n <=> m01590n + m01623n  (int)

2033. rsub_336
   m01424n + m01680n <=> m01590n + m01688n  (int)

2034. rsub_350
   m01424n + m01948n <=> m01590n + m02034n  (int)

2035. rsub_354
   m01424n + m03106n <=> m01590n + m03130n  (int)

2036. rsub_356
   m01424n + m01637n <=> m01590n + m01642n  (int)

2037. rsub_358
   m01424n + m01643n <=> m01590n + m01645n  (int)

2038. rsub_323
   m01643n + m03106n <=> m01645n + m03114n  (int)

2039. rsub_340
   2 m01643n <=> m01644n + m01645n  (int)

2040. rsub_338
   m01643n + m01680n <=> m01644n + m01688n  (int)

2041. rsub_342
   m01637n + m01643n <=> m01642n + m01644n  (int)

2042. rsub_321
   m01637n + m03106n <=> m01642n + m03114n  (int)

2043. rsub_317
   2 m03106n <=> m03114n + m03130n  (int)

2044. rsub_319
   m01948n + m03106n <=> m02034n + m03114n  (int)

2045. rsub_348
   m01643n + m01948n <=> m01644n + m02034n  (int)

2046. rsub_344
   m01643n + m03106n <=> m01644n + m03130n  (int)

2047. rsub_325
   m01680n + m03106n <=> m01688n + m03114n  (int)

2048. rsub_848
   m03158c => m01066c  (int)